Transport [c, erm] in Saccharomyces cerevisiae S288C
Subsystem of Model Exported from COBRA Toolbox (hongzhonglu/yeast_GEM_multi_omics_analysis), a genome-scale metabolic model of Saccharomyces cerevisiae S288C. It holds 72 reactions and 3 genes.

reaction | equation | compartment | EC | gene rule | PMID
r_3508: laurate transport, cytoplasm-ER membrane | laurate (s_1065) ⇌ laurate (s_2832) | cytoplasm | - | - | -
r_3509: myristate transport, cytoplasm-ER membrane | myristate (s_1161) ⇌ myristate (s_2835) | cytoplasm | - | - | -
r_3510: palmitate transport, cytoplasm-ER membrane | palmitate (s_1286) ⇌ palmitate (s_2836) | cytoplasm | - | - | -
r_3511: palmitoleate transport, cytoplasm-ER membrane | palmitoleate (s_1293) ⇌ palmitoleate (s_2837) | cytoplasm | - | - | -
r_3512: stearate transport, cytoplasm-ER membrane | stearate (s_1449) ⇌ stearate (s_2838) | cytoplasm | - | - | -
r_3513: oleate transport, cytoplasm-ER membrane | oleate (s_1260) ⇌ oleate (s_2839) | cytoplasm | - | - | -
r_3514: malonyl-CoA transport, cytoplasm-ER membrane | malonyl-CoA (s_1101) ⇌ malonyl-CoA (s_2782) | cytoplasm | - | - | -
r_3515: lauroyl-CoA transport, cytoplasm-ER membrane | lauroyl-CoA (s_1073) ⇌ lauroyl-CoA (s_2781) | cytoplasm | - | - | -
r_3516: myristoyl-CoA transport, cytoplasm-ER membrane | myristoyl-CoA (s_1176) ⇌ myristoyl-CoA (s_2787) | cytoplasm | - | - | -
r_3517: palmitoyl-CoA transport, cytoplasm-ER membrane | palmitoyl-CoA (s_1302) ⇌ palmitoyl-CoA (s_2789) | cytoplasm | - | - | -
r_3518: palmitoleoyl-CoA transport, cytoplasm-ER membrane | palmitoleoyl-CoA(4-) (s_2877) ⇌ palmitoleoyl-CoA(4-) (s_2819) | cytoplasm | - | - | -
r_3519: stearoyl-CoA transport, cytoplasm-ER membrane | stearoyl-CoA (s_1454) ⇌ stearoyl-CoA (s_2791) | cytoplasm | - | - | -
r_3520: oleoyl-CoA transport, cytoplasm-ER membrane | oleoyl-CoA (s_1262) ⇌ oleoyl-CoA (s_2821) | cytoplasm | - | - | -
r_3521: icosanoyl-CoA transport, cytoplasm-ER membrane | icosanoyl-CoA (s_2878) ⇌ icosanoyl-CoA (s_2793) | cytoplasm | - | - | -
r_3522: docosanoyl-CoA transport, cytoplasm-ER membrane | docosanoyl-CoA (s_2880) ⇌ docosanoyl-CoA (s_2795) | cytoplasm | - | - | -
r_3523: tetracosanoyl-CoA transport, cytoplasm-ER membrane | tetracosanoyl-CoA (s_1479) ⇌ tetracosanoyl-CoA (s_2797) | cytoplasm | - | - | -
r_3524: hexacosanoyl-CoA transport, cytoplasm-ER membrane | hexacosanoyl-CoA (s_0816) ⇌ hexacosanoyl-CoA (s_2816) | cytoplasm | - | - | -
r_3525: H+ transport, cytoplasm-ER membrane | H+ (s_0794) ⇌ H+ (s_2783) | cytoplasm | - | - | -
r_3526: H2O transport, cytoplasm-ER membrane | H2O (s_0803) ⇌ H2O (s_2808) | cytoplasm | - | AQY2 [YLL052C] or AQY1 [YPR192W] | -
r_3527: CO2 transport, cytoplasm-ER membrane | carbon dioxide (s_0456) ⇌ carbon dioxide (s_2784) | cytoplasm | - | - | -
r_3528: coenzyme A transport, cytoplasm-ER membrane | coenzyme A (s_0529) ⇌ coenzyme A (s_2785) | cytoplasm | - | - | -
r_3529: NADPH transport, cytoplasm-ER membrane | NADPH (s_1212) ⇌ NADPH (s_2799) | cytoplasm | - | - | -
r_3530: NADP(+) transport, cytoplasm-ER membrane | NADP(+) (s_1207) ⇌ NADP(+) (s_2800) | cytoplasm | - | - | -
r_3531: O2 transport, cytoplasm-ER membrane | oxygen (s_1275) ⇌ oxygen (s_2817) | cytoplasm | - | - | -
r_3532: NADH transport, cytoplasm-ER membrane | NADH (s_1203) ⇌ NADH (s_2818) | cytoplasm | - | - | -
r_3533: NAD transport, cytoplasm-ER membrane | NAD (s_1198) ⇌ NAD (s_2820) | cytoplasm | - | - | -
r_3534: glycerol 3-phosphate transport, cytoplasm-ER membrane | glycerol 3-phosphate (s_0767) ⇌ glycerol 3-phosphate (s_2934) | cytoplasm | - | - | -
r_3535: dihydroxyacetone phosphate transport, cytoplasm-ER membrane | dihydroxyacetone phosphate (s_0629) ⇌ dihydroxyacetone phosphate (s_2939) | cytoplasm | - | - | -
r_3536: diphosphate transport, cytoplasm-ER membrane | diphosphate (s_0633) ⇌ diphosphate (s_2834) | cytoplasm | - | - | -
r_3537: phosphate transport, cytoplasm-ER membrane | phosphate (s_1322) ⇌ phosphate (s_2966) | cytoplasm | - | - | -
r_3538: CTP transport, cytoplasm-ER membrane | CTP (s_0539) ⇌ CTP (s_3083) | cytoplasm | - | - | -
r_3539: CDP transport, cytoplasm-ER membrane | CDP (s_0467) ⇌ CDP (s_3215) | cytoplasm | - | - | -
r_3540: CMP transport, cytoplasm-ER membrane | CMP (s_0526) ⇌ CMP (s_3108) | cytoplasm | - | - | -
r_3541: CDP-ethanolamine transport, cytoplasm-ER membrane | CDP-ethanolamine (s_0474) ⇌ CDP-ethanolamine (s_3216) | cytoplasm | - | - | -
r_3542: CDP-choline transport, cytoplasm-ER membrane | CDP-choline (s_0469) ⇌ CDP-choline (s_3217) | cytoplasm | - | - | -
r_3543: ATP transport, cytoplasm-ER membrane | ATP (s_0434) ⇌ ATP (s_2831) | cytoplasm | - | - | -
r_3544: AMP transport, cytoplasm-ER membrane | AMP (s_0423) ⇌ AMP (s_2833) | cytoplasm | - | - | -
r_3545: L-serine transport, cytoplasm-ER membrane | L-serine (s_1039) ⇌ L-serine (s_3107) | cytoplasm | - | GAP1 [YKR039W] | -
r_3546: myo-inositol transport, cytoplasm-ER membrane | myo-inositol (s_1153) ⇌ myo-inositol (s_3117) | cytoplasm | - | - | -
r_3547: S-adenosyl-L-methionine transport, cytoplasm-ER membrane | S-adenosyl-L-methionine (s_1416) ⇌ S-adenosyl-L-methionine (s_3182) | cytoplasm | - | - | -
r_3548: S-adenosyl-L-homocysteine transport, cytoplasm-ER membrane | S-adenosyl-L-homocysteine (s_1413) ⇌ S-adenosyl-L-homocysteine (s_3183) | cytoplasm | - | - | -
r_3549: episterol transport, cytoplasm-ER membrane | episterol (s_0657) ⇌ episterol (s_3432) | cytoplasm | - | - | -
r_3550: fecosterol transport, cytoplasm-ER membrane | fecosterol (s_0700) ⇌ fecosterol (s_3435) | cytoplasm | - | - | -
r_3551: lanosterol transport, cytoplasm-ER membrane | lanosterol (s_1059) ⇌ lanosterol (s_3438) | cytoplasm | - | - | -
r_3552: ergosterol transport, cytoplasm-ER membrane | ergosterol (s_0666) ⇌ ergosterol (s_3441) | cytoplasm | - | - | -
r_3553: zymosterol transport, cytoplasm-ER membrane | zymosterol (s_1569) ⇌ zymosterol (s_3444) | cytoplasm | - | - | -
r_3554: diglyceride (1-16:0, 2-16:1) transport, cytoplasm-ER membrane | diglyceride (1-16:0, 2-16:1) (s_3497) ⇌ diglyceride (1-16:0, 2-16:1) (s_2967) | cytoplasm | - | - | -
r_3555: diglyceride (1-16:1, 2-16:1) transport, cytoplasm-ER membrane | diglyceride (1-16:1, 2-16:1) (s_3500) ⇌ diglyceride (1-16:1, 2-16:1) (s_2969) | cytoplasm | - | - | -
r_3556: diglyceride (1-18:0, 2-16:1) transport, cytoplasm-ER membrane | diglyceride (1-18:0, 2-16:1) (s_3502) ⇌ diglyceride (1-18:0, 2-16:1) (s_2971) | cytoplasm | - | - | -
r_3557: diglyceride (1-18:1, 2-16:1) transport, cytoplasm-ER membrane | diglyceride (1-18:1, 2-16:1) (s_3504) ⇌ diglyceride (1-18:1, 2-16:1) (s_2973) | cytoplasm | - | - | -
r_3558: diglyceride (1-16:0, 2-18:1) transport, cytoplasm-ER membrane | diglyceride (1-16:0, 2-18:1) (s_3506) ⇌ diglyceride (1-16:0, 2-18:1) (s_2968) | cytoplasm | - | - | -
r_3559: diglyceride (1-16:1, 2-18:1) transport, cytoplasm-ER membrane | diglyceride (1-16:1, 2-18:1) (s_3508) ⇌ diglyceride (1-16:1, 2-18:1) (s_2970) | cytoplasm | - | - | -
r_3560: diglyceride (1-18:0, 2-18:1) transport, cytoplasm-ER membrane | diglyceride (1-18:0, 2-18:1) (s_3510) ⇌ diglyceride (1-18:0, 2-18:1) (s_2972) | cytoplasm | - | - | -
r_3561: diglyceride (1-18:1, 2-18:1) transport, cytoplasm-ER membrane | diglyceride (1-18:1, 2-18:1) (s_3512) ⇌ diglyceride (1-18:1, 2-18:1) (s_2974) | cytoplasm | - | - | -
r_3562: 1-phosphatidyl-1D-myo-inositol (1-16:0, 2-16:1) transport, cytoplasm-ER membrane | 1-phosphatidyl-1D-myo-inositol (1-16:0, 2-16:1) (s_3545) ⇌ 1-phosphatidyl-1D-myo-inositol (1-16:0, 2-16:1) (s_3118) | cytoplasm | - | - | -
r_3563: 1-phosphatidyl-1D-myo-inositol (1-16:1, 2-16:1) transport, cytoplasm-ER membrane | 1-phosphatidyl-1D-myo-inositol (1-16:1, 2-16:1) (s_3547) ⇌ 1-phosphatidyl-1D-myo-inositol (1-16:1, 2-16:1) (s_3119) | cytoplasm | - | - | -
r_3564: 1-phosphatidyl-1D-myo-inositol (1-18:0, 2-16:1) transport, cytoplasm-ER membrane | 1-phosphatidyl-1D-myo-inositol (1-18:0, 2-16:1) (s_3549) ⇌ 1-phosphatidyl-1D-myo-inositol (1-18:0, 2-16:1) (s_3120) | cytoplasm | - | - | -
r_3565: 1-phosphatidyl-1D-myo-inositol (1-18:1, 2-16:1) transport, cytoplasm-ER membrane | 1-phosphatidyl-1D-myo-inositol (1-18:1, 2-16:1) (s_3551) ⇌ 1-phosphatidyl-1D-myo-inositol (1-18:1, 2-16:1) (s_3121) | cytoplasm | - | - | -
r_3566: 1-phosphatidyl-1D-myo-inositol (1-16:0, 2-18:1) transport, cytoplasm-ER membrane | 1-phosphatidyl-1D-myo-inositol (1-16:0, 2-18:1) (s_3553) ⇌ 1-phosphatidyl-1D-myo-inositol (1-16:0, 2-18:1) (s_3122) | cytoplasm | - | - | -
r_3567: 1-phosphatidyl-1D-myo-inositol (1-16:1, 2-18:1) transport, cytoplasm-ER membrane | 1-phosphatidyl-1D-myo-inositol (1-16:1, 2-18:1) (s_3555) ⇌ 1-phosphatidyl-1D-myo-inositol (1-16:1, 2-18:1) (s_3123) | cytoplasm | - | - | -
r_3568: 1-phosphatidyl-1D-myo-inositol (1-18:0, 2-18:1) transport, cytoplasm-ER membrane | 1-phosphatidyl-1D-myo-inositol (1-18:0, 2-18:1) (s_3557) ⇌ 1-phosphatidyl-1D-myo-inositol (1-18:0, 2-18:1) (s_3124) | cytoplasm | - | - | -
r_3569: 1-phosphatidyl-1D-myo-inositol (1-18:1, 2-18:1) transport, cytoplasm-ER membrane | 1-phosphatidyl-1D-myo-inositol (1-18:1, 2-18:1) (s_3559) ⇌ 1-phosphatidyl-1D-myo-inositol (1-18:1, 2-18:1) (s_3125) | cytoplasm | - | - | -
r_3570: sn-glycero-3-phosphocholine transport, ER membrane-cytoplasm | sn-glycero-3-phosphocholine (s_3447) ⇌ sn-glycero-3-phosphocholine (s_1433) | cytoplasm | - | - | -
r_3973: ergosterol ester transport, ER membrane-cytoplasm | ergosterol ester backbone (s_3709) ⇌ ergosterol ester backbone (s_0672) | cytoplasm | - | - | -
r_3987: phosphatidyl-L-serine transport, ER membrane-cytoplasm | phosphatidyl-L-serine backbone (s_3710) ⇌ phosphatidyl-L-serine backbone (s_1337) | cytoplasm | - | - | -
r_3996: phosphatidylcholine transport, ER membrane-cytoplasm | phosphatidylcholine backbone (s_3711) ⇌ phosphatidylcholine backbone (s_1346) | cytoplasm | - | - | -
r_4005: phosphatidylethanolamine transport, ER membrane-cytoplasm | phosphatidylethanolamine backbone (s_3712) ⇌ phosphatidylethanolamine backbone (s_1351) | cytoplasm | - | - | -
r_4038: triglyceride transport, ER membrane-cytoplasm | triglyceride backbone (s_3713) ⇌ triglyceride backbone (s_1524) | cytoplasm | - | - | -
r_4057: phosphatidate transport | phosphatidate backbone (s_3730) → phosphatidate backbone (s_3731) | cytoplasm | - | - | -
r_4058: diglyceride transport | diglyceride backbone (s_3732) → diglyceride backbone (s_3733) | cytoplasm | - | - | -
r_4059: sn-2-acyl-1-lysophosphatidylinositol transport | sn-2-acyl-1-lysophosphatidylinositol backbone (s_3734) → sn-2-acyl-1-lysophosphatidylinositol backbone (s_3735) | cytoplasm | - | - | -
r_4624: ATP transport | ATP (s_0434) + ADP (s_3987) ⇌ ADP (s_0394) + ATP (s_2831) | cytoplasm | - | - | -

Genes: AQY2, AQY1, GAP1